Carbon metabolism - Agathobaculum sp. NTUH-O15-33
KEGG pathway agat01200
Organism: Agathobaculum sp. NTUH-O15-33 (Prokaryotes > Bacteria > Clostridia > Agathobaculum)
Derived from the reference map by orthology, which does not show that the pathway is active here.
Class: Pathway map

Carbon metabolism is the most basic aspect of life. This map presents an overall view of central carbon metabolism, where the number of carbons is shown for each compound denoted by a circle, excluding a cofactor (CoA, CoM, THF, or THMPT) that is replaced by an asterisk. The map contains carbon utilization pathways of glycolysis (map00010), pentose phosphate pathway (map00030), and citrate cycle (map00020), and six known carbon fixation pathways (map00710 and map00720) as well as some pathways of methane metabolism (map00680). The six carbon fixation pathways are: (1) reductive pentose phosphate cycle (Calvin cycle) in plants and cyanobacteria that perform oxygenic photosynthesis, (2) reductive citrate cycle in photosynthetic green sulfur bacteria and some chemolithoautotrophs, (3) 3-hydroxypropionate bi-cycle in photosynthetic green nonsulfur bacteria, two variants of 4-hydroxybutyrate pathways in Crenarchaeota called (4) hydroxypropionate-hydroxybutyrate cycle and (5) dicarboxylate-hydroxybutyrate cycle, and (6) reductive acetyl-CoA pathway in methanogenic bacteria.

Pentose phosphate pathway, oxidative phase, glucose-6P => ribulose-5P (module M00006, complete in this genome):
Step 1: beta-D-Glucose 6-phosphate => D-Glucono-1,5-lactone 6-phosphate. beta-D-Glucose 6-phosphate + NADP+ <=> D-Glucono-1,5-lactone 6-phosphate + NADPH + H+ (R02736, EC 1.1.1.363, 1.1.1.49). Catalysed by glucose-6-phosphate 1-dehydrogenase: zwf (RWV98_00305). Alternatively: beta-D-Glucose 6-phosphate + NAD+ <=> D-Glucono-1,5-lactone 6-phosphate + NADH + H+ (R10907, EC 1.1.1.363). Catalysed by glucose-6-phosphate 1-dehydrogenase: zwf.
Step 2: D-Glucono-1,5-lactone 6-phosphate => 6-Phospho-D-gluconate. D-Glucono-1,5-lactone 6-phosphate + H2O <=> 6-Phospho-D-gluconate (R02035, EC 3.1.1.31). Catalysed by 6-phosphogluconolactonase: RWV98_00315.
Step 3: 6-Phospho-D-gluconate => D-Ribulose 5-phosphate. 6-Phospho-D-gluconate + NADP+ <=> D-Ribulose 5-phosphate + CO2 + NADPH + H+ (R01528, EC 1.1.1.44). Catalysed by 6-phosphogluconate dehydrogenase: gndA (RWV98_00310). Alternatively: 6-Phospho-D-gluconate + NAD+ <=> D-Ribulose 5-phosphate + CO2 + NADH + H+ (R10221, EC 1.1.1.343). Catalysed by 6-phosphogluconate dehydrogenase: gndA.

Citrate cycle, first carbon oxidation, oxaloacetate => 2-oxoglutarate (module M00010, complete in this genome):
Step 1: Oxaloacetate + Acetyl-CoA <=> Citrate. Citrate + CoA <=> Acetyl-CoA + H2O + Oxaloacetate (R00351, EC 2.3.3.5). Catalysed by 2-methylcitrate synthase: RWV98_01010, RWV98_08915.
Step 2: Citrate => Isocitrate. Citrate <=> cis-Aconitate + H2O (R01325, EC 4.2.1.3). Catalysed by aconitate hydratase A / 2-methylisocitrate dehydratase: RWV98_10930. Then: Isocitrate <=> cis-Aconitate + H2O (R01900, EC 4.2.1.3). Catalysed by aconitate hydratase A / 2-methylisocitrate dehydratase: RWV98_10930. Alternatively: Citrate <=> Isocitrate (R01324, EC 4.2.1.3). Catalysed by aconitate hydratase A / 2-methylisocitrate dehydratase: RWV98_10930.
Step 3: Isocitrate <=> 2-Oxoglutarate. Isocitrate + NAD+ <=> 2-Oxoglutarate + CO2 + NADH + H+ (R00709, EC 1.1.1.41). Catalysed by isocitrate dehydrogenase (NAD+): RWV98_10925.

Pyruvate oxidation, pyruvate => acetyl-CoA (module M00307, complete in this genome):
Step 1: Pyruvate + Thiamin diphosphate => 2-(alpha-Hydroxyethyl)thiamine diphosphate. Reaction R00014. No gene is listed for this step.
Step 2: 2-(alpha-Hydroxyethyl)thiamine diphosphate + Enzyme N6-(lipoyl)lysine => [Dihydrolipoyllysine-residue acetyltransferase] S-acetyldihydrolipoyllysine + Thiamin diphosphate. Reaction R03270. No gene is listed for this step.
Step 3: [Dihydrolipoyllysine-residue acetyltransferase] S-acetyldihydrolipoyllysine => Acetyl-CoA + Enzyme N6-(dihydrolipoyl)lysine. Acetyl-CoA + Enzyme N6-(dihydrolipoyl)lysine <=> CoA + [Dihydrolipoyllysine-residue acetyltransferase] S-acetyldihydrolipoyllysine (R02569, EC 2.3.1.12). Catalysed by pyruvate dehydrogenase E2 component (dihydrolipoyllysine-residue acetyltransferase): RWV98_10335.
  Alternative to steps 1-3: Pyruvate => Acetyl-CoA. Pyruvate + CoA + NAD+ <=> Acetyl-CoA + CO2 + NADH + H+ (R00209, EC 1.2.1.104). Catalysed by dihydrolipoyl dehydrogenase: lpdA (RWV98_10340); pyruvate dehydrogenase E2 component (dihydrolipoyllysine-residue acetyltransferase): RWV98_10335. Alternatively: 2 Reduced ferredoxin + Acetyl-CoA + CO2 + 2 H+ <=> 2 Oxidized ferredoxin + Pyruvate + CoA (R01196, EC 1.2.7.1). Catalysed by pyruvate-ferredoxin/flavodoxin oxidoreductase: nifJ (RWV98_14015), nifJ (RWV98_17475). Alternatively: Pyruvate + CoA + Oxidized flavodoxin <=> Acetyl-CoA + CO2 + Reduced flavodoxin (R10866, EC 1.2.8.1). Catalysed by pyruvate-ferredoxin/flavodoxin oxidoreductase: nifJ.
Step 4: Enzyme N6-(dihydrolipoyl)lysine => Enzyme N6-(lipoyl)lysine. Enzyme N6-(dihydrolipoyl)lysine + NAD+ <=> Enzyme N6-(lipoyl)lysine + NADH + H+ (R07618, EC 1.8.1.4). Catalysed by dihydrolipoyl dehydrogenase: lpdA.

Cysteine biosynthesis, serine => cysteine (module M00021, complete in this genome):
Step 1: L-Serine => O-Acetyl-L-serine. L-Serine + Acetyl-CoA <=> O-Acetyl-L-serine + CoA (R00586, EC 2.3.1.30). Catalysed by serine O-acetyltransferase: epsC (RWV98_18205).
Step 2: O-Acetyl-L-serine + Hydrogen sulfide => L-Cysteine. O-Acetyl-L-serine + Hydrogen sulfide <=> L-Cysteine + Acetate (R00897, EC 2.5.1.47). Catalysed by cysteine synthase: cysK (RWV98_06230), cysK (RWV98_07925).

Phosphate acetyltransferase-acetate kinase pathway, acetyl-CoA => acetate (module M00579, complete in this genome):
Step 1: Acetyl-CoA <=> Acetyl phosphate. Acetyl-CoA + Orthophosphate <=> CoA + Acetyl phosphate (R00230, EC 2.3.1.8). Catalysed by phosphate acetyltransferase: pta (RWV98_08840).
Step 2: Acetyl phosphate <=> Acetate. ATP + Acetate <=> ADP + Acetyl phosphate (R00315, EC 2.7.2.1). Catalysed by acetate kinase: RWV98_02050.

Pentose phosphate pathway (Pentose phosphate cycle) (module M00004, partly present):
Step 1: beta-D-Glucose 6-phosphate => D-Glucono-1,5-lactone 6-phosphate. Reaction R02736 (zwf), as in step 1 of module M00006. Alternatively: Reaction R10907 (zwf), as in step 1 of module M00006.
Step 2: D-Glucono-1,5-lactone 6-phosphate => 6-Phospho-D-gluconate. Reaction R02035 (RWV98_00315), as in step 2 of module M00006.
Step 3: 6-Phospho-D-gluconate => D-Ribulose 5-phosphate. Reaction R01528 (gndA), as in step 3 of module M00006. Alternatively: Reaction R10221 (gndA), as in step 3 of module M00006.
Step 4: D-Ribulose 5-phosphate <=> D-Xylulose 5-phosphate (R01529, EC 5.1.3.1). Catalysed by ribulose-phosphate 3-epimerase: rpe (RWV98_09145), RWV98_11670.
Step 5: From the product of step 3: D-Ribulose 5-phosphate <=> D-Ribose 5-phosphate. D-Ribose 5-phosphate <=> D-Ribulose 5-phosphate (R01056, EC 5.3.1.6). Catalysed by ribose 5-phosphate isomerase A: rpiA (RWV98_01950); ribose 5-phosphate isomerase B: rpiB (RWV98_13045).
Step 6: D-Ribose 5-phosphate + D-Xylulose 5-phosphate <=> Sedoheptulose 7-phosphate + D-Glyceraldehyde 3-phosphate. Sedoheptulose 7-phosphate + D-Glyceraldehyde 3-phosphate <=> D-Ribose 5-phosphate + D-Xylulose 5-phosphate (R01641, EC 2.2.1.1). Catalysed by transketolase: RWV98_04240, RWV98_04245, RWV98_05445, RWV98_05450, RWV98_08555, RWV98_08560, RWV98_10380, RWV98_10385, RWV98_10480, RWV98_10485, RWV98_11350, RWV98_11355, RWV98_11715, RWV98_11720, RWV98_12625, RWV98_12630.
Step 7: Sedoheptulose 7-phosphate + D-Glyceraldehyde 3-phosphate <=> D-Erythrose 4-phosphate + D-Fructose 6-phosphate. Reaction R08575. No gene is listed for this step.
Step 8: D-Erythrose 4-phosphate + D-Xylulose 5-phosphate <=> D-Fructose 6-phosphate + D-Glyceraldehyde 3-phosphate. D-Fructose 6-phosphate + D-Glyceraldehyde 3-phosphate <=> D-Erythrose 4-phosphate + D-Xylulose 5-phosphate (R01067, EC 2.2.1.1). Catalysed by transketolase: RWV98_04240, RWV98_04245, RWV98_05445, RWV98_05450, RWV98_08555, RWV98_08560, RWV98_10380, RWV98_10385, RWV98_10480, RWV98_10485, RWV98_11350, RWV98_11355, RWV98_11715, RWV98_11720, RWV98_12625, RWV98_12630.
Step 9: D-Fructose 6-phosphate <=> alpha-D-Glucose 6-phosphate. alpha-D-Glucose 6-phosphate <=> D-Fructose 6-phosphate (R13199, EC 5.3.1.9). Catalysed by glucose-6-phosphate isomerase: RWV98_11015.
Step 10: alpha-D-Glucose 6-phosphate <=> beta-D-Glucose 6-phosphate (R02739, EC 5.3.1.9). Catalysed by glucose-6-phosphate isomerase: RWV98_11015.

Glycolysis (Embden-Meyerhof pathway), glucose => pyruvate (module M00001, partly present):
Step 1: alpha-D-Glucose => alpha-D-Glucose 6-phosphate. ATP + alpha-D-Glucose <=> ADP + alpha-D-Glucose 6-phosphate (R01786, EC 2.7.1.2). Catalysed by glucokinase: RWV98_13405.
Step 2: alpha-D-Glucose 6-phosphate <=> D-Fructose 6-phosphate. Reaction R13199 (RWV98_11015), as in step 9 of module M00004.
Step 3: D-Fructose 6-phosphate => D-Fructose 1,6-bisphosphate. ATP + D-Fructose 6-phosphate <=> ADP + D-Fructose 1,6-bisphosphate (R00756, EC 2.7.1.11). Catalysed by 6-phosphofructokinase 1: pfkA (RWV98_10730); ATP-dependent phosphofructokinase / diphosphate-dependent phosphofructokinase: RWV98_04325, RWV98_12870, RWV98_18480.
Step 4: D-Fructose 1,6-bisphosphate <=> Glycerone phosphate + D-Glyceraldehyde 3-phosphate (R01068, EC 4.1.2.13). Catalysed by fructose-bisphosphate aldolase, class II: RWV98_11445, RWV98_12585, fba (RWV98_12865).
Step 5: Glycerone phosphate <=> D-Glyceraldehyde 3-phosphate. D-Glyceraldehyde 3-phosphate <=> Glycerone phosphate (R01015, EC 5.3.1.1). Catalysed by triosephosphate isomerase (TIM): tpiA (RWV98_03520).
Step 6: D-Glyceraldehyde 3-phosphate <=> 3-Phospho-D-glyceroyl phosphate. D-Glyceraldehyde 3-phosphate + Orthophosphate + NAD+ <=> 3-Phospho-D-glyceroyl phosphate + NADH + H+ (R01061, EC 1.2.1.12). Catalysed by glyceraldehyde 3-phosphate dehydrogenase (phosphorylating): gap (RWV98_18580).
Step 7: 3-Phospho-D-glyceroyl phosphate <=> 3-Phospho-D-glycerate. ATP + 3-Phospho-D-glycerate <=> ADP + 3-Phospho-D-glyceroyl phosphate (R01512, EC 2.7.2.3). Catalysed by phosphoglycerate kinase: RWV98_03515.
Step 8: 3-Phospho-D-glycerate <=> 2-Phospho-D-glycerate. 2-Phospho-D-glycerate <=> 3-Phospho-D-glycerate (R01518, EC 5.4.2.12). Catalysed by 2,3-bisphosphoglycerate-independent phosphoglycerate mutase: gpmI (RWV98_03525).
Step 9: 2-Phospho-D-glycerate <=> Phosphoenolpyruvate. Reaction R00658. No gene is listed for this step.
Step 10: Phosphoenolpyruvate => Pyruvate. ATP + Pyruvate <=> ADP + Phosphoenolpyruvate (R00200, EC 2.7.1.40). Catalysed by pyruvate kinase: pyk (RWV98_02650).

Serine biosynthesis, glycerate-3P => serine (module M00020, partly present):
Step 1: 3-Phospho-D-glycerate => 3-Phosphonooxypyruvate. 3-Phospho-D-glycerate + NAD+ <=> 3-Phosphonooxypyruvate + NADH + H+ (R01513, EC 1.1.1.95). Catalysed by D-3-phosphoglycerate dehydrogenase / 2-oxoglutarate reductase: RWV98_01050, RWV98_07410, RWV98_10425, RWV98_16890.
Step 2: 3-Phosphonooxypyruvate => O-Phospho-L-serine. O-Phospho-L-serine + 2-Oxoglutarate <=> 3-Phosphonooxypyruvate + L-Glutamate (R04173, EC 2.6.1.52). Catalysed by phosphoserine aminotransferase: serC (RWV98_01055).
Step 3: O-Phospho-L-serine => L-Serine. Reaction R00582. No gene is listed for this step.

Further reactions:
  Acetyl-CoA => Malonyl-CoA. ATP + Acetyl-CoA + HCO3- <=> ADP + Orthophosphate + Malonyl-CoA (R00742, EC 6.4.1.2). Catalysed by acetyl-CoA carboxylase, biotin carboxylase subunit: accC (RWV98_03805); acetyl-CoA carboxylase carboxyl transferase subunit alpha: accA (RWV98_03815); acetyl-CoA carboxylase carboxyl transferase subunit beta: accD (RWV98_03810); acetyl-CoA carboxylase biotin carboxyl carrier protein: accB (RWV98_03795).
  Fumarate <=> (S)-Malate. (S)-Malate <=> Fumarate + H2O (R01082, EC 4.2.1.2). Catalysed by fumarate hydratase subunit beta: RWV98_13215.
  4-Hydroxybutyryl-CoA <=> Crotonoyl-CoA. 4-Hydroxybutyryl-CoA <=> Crotonoyl-CoA + H2O (R10782, EC 4.2.1.120). Catalysed by 4-hydroxybutyryl-CoA dehydratase / vinylacetyl-CoA-Delta-isomerase: RWV98_04230, RWV98_06155, RWV98_10260.
  Crotonoyl-CoA <=> (S)-3-Hydroxybutanoyl-CoA. (S)-3-Hydroxybutanoyl-CoA <=> Crotonoyl-CoA + H2O (R03026, EC 4.2.1.150). Catalysed by short-chain-enoyl-CoA hydratase: RWV98_06135.
  Acetoacetyl-CoA <=> Acetyl-CoA. 2 Acetyl-CoA <=> CoA + Acetoacetyl-CoA (R00238, EC 2.3.1.9). Catalysed by acetyl-CoA C-acetyltransferase: RWV98_06140.
  D-Erythrose 4-phosphate + Glycerone phosphate => Sedoheptulose 1,7-bisphosphate. Sedoheptulose 1,7-bisphosphate <=> Glycerone phosphate + D-Erythrose 4-phosphate (R01829, EC 4.1.2.13). Catalysed by fructose-bisphosphate aldolase, class II: RWV98_11445, RWV98_12585, fba.
  Pyruvate => Oxaloacetate. ATP + Pyruvate + HCO3- <=> ADP + Orthophosphate + Oxaloacetate (R00344, EC 6.4.1.1). Catalysed by pyruvate carboxylase: RWV98_17420.
  Glycine => L-Serine. 5,10-Methylenetetrahydrofolate + Glycine + H2O <=> Tetrahydrofolate + L-Serine (R00945, EC 2.1.2.1). Catalysed by glycine hydroxymethyltransferase: glyA (RWV98_11020).
  Hydroxypyruvate => D-Glycerate. D-Glycerate + NAD+ <=> Hydroxypyruvate + NADH + H+ (R01388, EC 1.1.1.29). Catalysed by glycerate dehydrogenase: RWV98_12545.
  Glycine => Ammonia. Glycine + Tetrahydrofolate + NAD+ <=> 5,10-Methylenetetrahydrofolate + Ammonia + CO2 + NADH + H+ (R01221, EC 1.4.1.27). Catalysed by dihydrolipoyl dehydrogenase: lpdA.
  (S)-Malate <=> Pyruvate. (S)-Malate + NAD+ <=> Pyruvate + CO2 + NADH + H+ (R00214, EC 1.1.1.38). Catalysed by malate dehydrogenase (oxaloacetate-decarboxylating): RWV98_08570.
  Formate + Tetrahydrofolate => 10-Formyltetrahydrofolate. Tetrahydrofolate + Formate + ATP <=> ADP + Orthophosphate + 10-Formyltetrahydrofolate (R00943, EC 6.3.4.3). Catalysed by formate--tetrahydrofolate ligase: RWV98_14425.
  10-Formyltetrahydrofolate => 5,10-Methenyltetrahydrofolate. 5,10-Methenyltetrahydrofolate + H2O <=> 10-Formyltetrahydrofolate + H+ (R01655, EC 3.5.4.9). Catalysed by methylenetetrahydrofolate dehydrogenase (NADP+) / methenyltetrahydrofolate cyclohydrolase: folD (RWV98_01935).
  5,10-Methenyltetrahydrofolate => 5,10-Methylenetetrahydrofolate. 5,10-Methylenetetrahydrofolate + NADP+ <=> 5,10-Methenyltetrahydrofolate + NADPH (R01220, EC 1.5.1.5). Catalysed by methylenetetrahydrofolate dehydrogenase (NADP+) / methenyltetrahydrofolate cyclohydrolase: folD.
  5,10-Methylenetetrahydrofolate => 5-Methyltetrahydrofolate. 5-Methyltetrahydrofolate + NAD+ <=> 5,10-Methylenetetrahydrofolate + NADH + H+ (R07168, EC 1.5.1.54). Catalysed by methylenetetrahydrofolate reductase (NADH): metF (RWV98_09855).
  Propanoyl-CoA => Propenoyl-CoA. Electron-transferring flavoprotein + Propanoyl-CoA <=> Reduced electron-transferring flavoprotein + Propenoyl-CoA (R04432, EC 1.3.8.1). Catalysed by butyryl-CoA dehydrogenase: RWV98_02565, RWV98_05280, RWV98_17925.
  Dihydrolipoylprotein => Lipoylprotein. Dihydrolipoylprotein + NAD+ <=> Lipoylprotein + NADH + H+ (R03815, EC 1.8.1.4). Catalysed by dihydrolipoyl dehydrogenase: lpdA.
  D-Ribose 5-phosphate <=> 5-Phospho-alpha-D-ribose 1-diphosphate. ATP + D-Ribose 5-phosphate <=> AMP + 5-Phospho-alpha-D-ribose 1-diphosphate (R01049, EC 2.7.6.1). Catalysed by ribose-phosphate pyrophosphokinase: RWV98_16470.
  2-Oxoglutarate <=> L-Glutamate. L-Glutamate + NADP+ + H2O <=> 2-Oxoglutarate + Ammonia + NADPH + H+ (R00248, EC 1.4.1.3). Catalysed by glutamate dehydrogenase (NAD(P)+): RWV98_04295, RWV98_15390, RWV98_17010.
  (Z)-But-2-ene-1,2,3-tricarboxylate <=> (2S,3R)-3-Hydroxybutane-1,2,3-tricarboxylate. (2S,3R)-3-Hydroxybutane-1,2,3-tricarboxylate <=> (Z)-But-2-ene-1,2,3-tricarboxylate + H2O (R04425, EC 4.2.1.99). Catalysed by aconitate hydratase A / 2-methylisocitrate dehydratase: RWV98_10930.
  D-Glyceraldehyde => D-Glycerate. D-Glyceraldehyde + H2O + Acceptor <=> D-Glycerate + Reduced acceptor (R10324, EC 1.2.99.8). Catalysed by glyceraldehyde dehydrogenase small subunit: RWV98_04040.
  Succinate semialdehyde <=> 4-Hydroxybutanoic acid. 4-Hydroxybutanoic acid + NAD+ <=> Succinate semialdehyde + NADH + H+ (R01644, EC 1.1.1.61). Catalysed by 4-hydroxybutyrate dehydrogenase: RWV98_04250, RWV98_06160, RWV98_10270, RWV98_11710, RWV98_11945.
  4-Hydroxybutanoic acid <=> 4-Hydroxybutyryl-CoA. 4-Hydroxybutanoic acid + Acetyl-CoA <=> 4-Hydroxybutyryl-CoA + Acetate (R05336, EC 2.8.3.-). Catalysed by 4-hydroxybutyrate CoA-transferase: RWV98_04225, RWV98_10265, RWV98_11695, RWV98_11940.
  Butanoyl-CoA => Crotonoyl-CoA. Butanoyl-CoA + FAD <=> FADH2 + Crotonoyl-CoA (R01175, EC 1.3.8.1). Catalysed by butyryl-CoA dehydrogenase: RWV98_02565, RWV98_05280, RWV98_17925.
  (S)-3-Hydroxybutanoyl-CoA <=> Acetoacetyl-CoA. (S)-3-Hydroxybutanoyl-CoA + NADP+ <=> Acetoacetyl-CoA + NADPH + H+ (R01976, EC 1.1.1.157). Catalysed by 3-hydroxybutyryl-CoA dehydrogenase: RWV98_04100, RWV98_06130, RWV98_10415.
  2-Oxoglutarate => Succinyl-CoA. 2-Oxoglutarate + CoA + NAD+ <=> Succinyl-CoA + CO2 + NADH + H+ (R08549, EC 1.2.1.105). Catalysed by dihydrolipoyl dehydrogenase: lpdA.
  alpha-D-Glucose 6-phosphate <=> beta-D-Fructose 6-phosphate (R02740, EC 5.3.1.9). Catalysed by glucose-6-phosphate isomerase: RWV98_11015.
  L-Serine => Ammonia + Pyruvate. L-Serine <=> Pyruvate + Ammonia (R00220, EC 4.3.1.19). Catalysed by threonine dehydratase: ilvA (RWV98_13225).

Modules complete in this genome:
  Cysteine biosynthesis, serine => cysteine (M00021)
  Citrate cycle, first carbon oxidation, oxaloacetate => 2-oxoglutarate (M00010)
  PRPP biosynthesis, ribose-5P => PRPP (M00005)
  Pentose phosphate pathway, oxidative phase, glucose-6P => ribulose-5P (M00006)
  Phosphate acetyltransferase-acetate kinase pathway, acetyl-CoA => acetate (M00579)
  Pyruvate oxidation, pyruvate => acetyl-CoA (M00307)
